1817405.5 (emmamglass/ProbioticsAndWomensHealth): Thiamine metabolism
Organism: Abyssicoccus albus
12 reactions and 14 genes.
The model file names no subsystems; reactions are grouped by the subsystem or pathway that their identifiers have in BiGG, VMH, KEGG or MetaCyc, so a group may be only a fragment of its pathway.
The model names genes by KEGG entries, such as sbac:BVH56_03855. These are probably homologs, not this organism's own genes.

reaction | equation | compartment | EC | gene rule | PMID
1-Deoxy-D-Xylulose-5-Phosphate Synthase | Glyceraldehyde3-phosphate + Pyruvate + H+ => 1-deoxy-D-xylulose5-phosphate + CO2 | cytosol | 2.2.1.7 | sbac:BVH56_03855 | -
Thiamin Hydrolase | Toxopyrimidine + 4-Methyl-5--2-hydroxyethyl-thiazole => H2O + Thiamin | cytosol | 3.5.99.2 | sbac:BVH56_00235 or sbac:BVH56_01490 | -
Thiamine Pyrophosphokinase | Thiamin + ATP <=> TPP + AMP + H+ | cytosol | 2.7.6.2 | slg:SLGD_01683 | -
Thiamin Diphosphate Phosphohydrolase | H2O + TPP <=> Phosphate + H+ + Thiamine phosphate | cytosol | 3.6.1.15 | psuu:Psuf_007680 or sbac:BVH56_05140 | -
ATP:thiamine phosphotransferase | Thiamine phosphate + ADP => ATP + Thiamin | cytosol | 2.7.1.89 | aio:EXH44_03015 | -
Tmp-Ppase | 4-Methyl-5--2-phosphoethyl-thiazole + 4-Amino-2-methyl-5-diphosphomethylpyrimidine + H+ <=> PPi + Thiamine phosphate | cytosol | 2.5.1.3 | sbac:BVH56_01505 or agv:OJF2_58000 | -
Rxnqt-4191.D | H2O + Thiamine phosphate => Phosphate + H+ + Thiamin | cytosol | 3.1.3.-, 3.1.3.100, 3.1.3.2 | sbac:BVH56_08640 or psuu:Psuf_007680 or sbac:BVH56_05140 | -
Hydroxyethylthiazole Kinase | ATP + 4-Methyl-5--2-hydroxyethyl-thiazole <=> ADP + H+ + 4-Methyl-5--2-phosphoethyl-thiazole | cytosol | 2.7.1.50 | sbac:BVH56_01500 | -
Hydroxymethylpyrimidine Kinase (Phosphorylating) | ATP + Toxopyrimidine <=> ADP + H+ + 4-Amino-5-phosphomethyl-2-methylpyrimidine | cytosol | 2.7.1.49 | sbac:BVH56_01495 | -
Hydroxymethylpyrimidine Phosphokinase | 4-Amino-5-phosphomethyl-2-methylpyrimidine + ATP <=> ADP + 4-Amino-2-methyl-5-diphosphomethylpyrimidine | cytosol | 2.7.4.7 | sbac:BVH56_01495 | -
glycine oxidase | Glycine => Iminoglycine + 2 H+ | cytosol | 1.4.3.19 | sbac:BVH56_01225 | -
2-(2-carboxy-4-methylthiazol-5-yl)ethyl phosphate isomerase | (2R,5Z)-4-methyl-5-[2-(phosphonatooxy)ethylidene]-2,5-dihydro-1,3-thiazole-2-carboxylate => 2-(2-Carboxy-4-methylthiazol-5-yl)ethyl phosphate | cytosol | 5.3.99.10 | sbac:BVH56_01230 | -

Genes: slg:SLGD_01683, aio:EXH44_03015, sbac:BVH56_01505, agv:OJF2_58000, sbac:BVH56_03855, sbac:BVH56_08640, psuu:Psuf_007680, sbac:BVH56_05140, sbac:BVH56_00235, sbac:BVH56_01490, sbac:BVH56_01500, sbac:BVH56_01495, sbac:BVH56_01225, sbac:BVH56_01230